One subsystem of filtered-Reactions.tbl (DriesClose/Validation-PaRMMoSaHN), a genome-scale metabolic model of an organism or community that the file does not name: 19 reactions and 2 genes.

1. Succinyl-CoA:acetyl-CoA C-acyltransferase, EC 2.3.1.9, 2.3.1.16
   CoA + 3-Oxoadipyl-CoA → Acetyl-CoA + Succinyl-CoA  (cytosol)
   Genes: KDHFCO_04870 or KDHFCO_10185
   KEGG R00829; MetaNetX MNXR94967

2. acetyl-CoA:propanoyl-CoA 2-C-acetyltransferase, EC 2.3.1.9, 2.3.1.16
   Acetyl-CoA + Propionyl-CoA ⇌ CoA + 2-Methylacetoacetyl-CoA  (cytosol)
   Genes: KDHFCO_04870 or KDHFCO_10185
   KEGG R00927; MetaNetX MNXR95195

3. butanoyl-CoA:acetyl-CoA C-butanoyltransferase, EC 2.3.1.9, 2.3.1.16
   Acetyl-CoA + Butyryl-CoA ⇌ CoA + 3-Oxohexanoyl-CoA  (cytosol)
   Genes: KDHFCO_04870 or KDHFCO_10185
   KEGG R01177; MetaNetX MNXR95196

4. Octanoyl-CoA:acetyl-CoA C-acyltransferase, EC 2.3.1.9, 2.3.1.16
   Acetyl-CoA + Octanoyl-CoA ⇌ CoA + 3-Oxodecanoyl-CoA  (cytosol)
   Genes: KDHFCO_04870 or KDHFCO_10185
   KEGG R03778; MetaNetX MNXR95198

5. myristoyl-CoA:acetylCoA C-myristoyltransferase, EC 2.3.1.9, 2.3.1.16
   Acetyl-CoA + Myristoyl-CoA ⇌ CoA + 3-Oxopalmitoyl-CoA  (cytosol)
   Genes: KDHFCO_04870 or KDHFCO_10185
   KEGG R03991; MetaNetX MNXR95203

6. Decanoyl-CoA:acetyl-CoA C-acyltransferase, EC 2.3.1.9, 2.3.1.16
   Acetyl-CoA + Decanoyl-CoA ⇌ CoA + 3-Oxododecanoyl-CoA  (cytosol)
   Genes: KDHFCO_04870 or KDHFCO_10185
   KEGG R04742; MetaNetX MNXR95200

7. Hexanoyl-CoA:acetyl-CoA C-acyltransferase, EC 2.3.1.9, 2.3.1.16
   Acetyl-CoA + Hexanoyl-CoA ⇌ CoA + 3-Oxooctanoyl-CoA  (cytosol)
   Genes: KDHFCO_04870 or KDHFCO_10185
   KEGG R04747; MetaNetX MNXR109092

8. rxn03796, EC 2.3.1.9, 2.3.1.16
   CoA + Benzoyl acetyl-CoA ⇌ H+ + Acetyl-CoA + Benzoyl-CoA  (cytosol)
   Genes: KDHFCO_04870 or KDHFCO_10185
   KEGG R05506; MetaNetX MNXR109642

9. Acyl-CoA:acetyl-CoA C-acyltransferase, EC 2.3.1.9, 2.3.1.16
   Acetyl-CoA + Acyl-CoA ⇌ CoA + 3-Oxoacyl-CoA  (cytosol)
   Genes: KDHFCO_04870 or KDHFCO_10185
   KEGG R00391; MetaNetX MNXR100928

10. Lauroyl-CoA:acetyl-CoA C-acyltransferase, EC 2.3.1.9, 2.3.1.16
   Acetyl-CoA + Lauroyl-CoA ⇌ CoA + 3-Oxotetradecanoyl-CoA  (cytosol)
   Genes: KDHFCO_04870 or KDHFCO_10185
   KEGG R03858; MetaNetX MNXR95201

11. rxn07681, EC 2.3.1.9, 2.3.1.16
   Acetyl-CoA + OPC6-CoA ⇌ CoA + 3-Oxo-OPC8-CoA  (cytosol)
   Genes: KDHFCO_04870 or KDHFCO_10185
   KEGG R07891; MetaNetX MNXR111474

12. rxn07685, EC 2.3.1.9, 2.3.1.16
   Acetyl-CoA + OPC4-CoA ⇌ CoA + 3-Oxo-OPC6-CoA  (cytosol)
   Genes: KDHFCO_04870 or KDHFCO_10185
   KEGG R07895; MetaNetX MNXR111478

13. rxn07689, EC 2.3.1.9, 2.3.1.16
   Acetyl-CoA + (+)-7-Isojasmonic acid CoA ⇌ CoA + 3-Oxo-OPC4-CoA  (cytosol)
   Genes: KDHFCO_04870 or KDHFCO_10185
   KEGG R07899; MetaNetX MNXR111482

14. rxn07727, EC 2.3.1.9, 2.3.1.16
   Acetyl-CoA + (4Z,7Z,10Z,13Z,16Z,19Z)-Docosahexaenoyl-CoA ⇌ CoA + (6Z,9Z,12Z,15Z,18Z,21Z)-3-Oxotetracosahexa-6,9,12,15,18,21-enoyl-CoA  (cytosol)
   Genes: KDHFCO_04870 or KDHFCO_10185
   KEGG R07937; MetaNetX MNXR111520

15. rxn07743, EC 2.3.1.9, 2.3.1.16
   Acetyl-CoA + (4Z,7Z,10Z,13Z,16Z)-Docosapentaenoyl-CoA ⇌ CoA + (6Z,9Z,12Z,15Z,18Z)-3-Oxotetracosapenta-6,9,12,15,18-enoyl-CoA  (cytosol)
   Genes: KDHFCO_04870 or KDHFCO_10185
   KEGG R07953; MetaNetX MNXR111536

16. 7-methyl-3-oxo-6-octenoyl-CoA:acetyl-CoA C-acyltransferase, EC 2.3.1.9, 2.3.1.16
   CoA + 7-Methyl-3-oxo-6-octenoyl-CoA ⇌ Acetyl-CoA + 5-Methylhex-4-enoyl-CoA  (cytosol)
   Genes: KDHFCO_04870 or KDHFCO_10185
   KEGG R08091; MetaNetX MNXR111670

17. 3-methylcrotonyl-CoA:acetyl-CoA C-acyltransferase, EC 2.3.1.9, 2.3.1.16
   CoA + 5-Methyl-3-oxo-4-hexenoyl-CoA ⇌ H+ + Acetyl-CoA + Dimethylacryloyl-CoA  (cytosol)
   Genes: KDHFCO_04870 or KDHFCO_10185
   KEGG R08095; MetaNetX MNXR111674

18. acetyl-CoA C-acyltransferase, putative / 3-ketoacyl-CoA thiolase, putative, EC 2.3.1.9, 2.3.1.16
   CoA + 3alpha,7alpha-Dihydroxy-5beta-24-oxocholestanoyl-CoA → Propionyl-CoA + Chenodeoxyglycocholoyl-CoA  (cytosol)
   Genes: KDHFCO_04870 or KDHFCO_10185

19. 3-ketoacyl-CoA thiolase, EC 2.3.1.9, 2.3.1.16
   CoA + 3-Oxostearoyl-CoA → H+ + Acetyl-CoA + Palmitoyl-CoA  (cytosol)
   Genes: KDHFCO_04870 or KDHFCO_10185

Genes: KDHFCO_04870, KDHFCO_10185

Subsystem: benzoyl-CoA biosynthesis